One subsystem of TBepi4208Balanced (celawson87/reverseEcology), a genome-scale metabolic model of an organism or community that the file does not name: 7 reactions and 1 gene.

1. Deoxyguanosine:orthophosphate ribosyltransferase, EC 2.4.2.1, 2.4.2.4
   H+ + Phosphate + Deoxyguanosine <-> Guanine + deoxyribose-1-phosphate  (cytoplasm)
   Genes: kb|g.236069.CDS.748

2. guanosine:orthophosphate ribosyltransferase, EC 2.4.2.1, 2.4.2.15
   H+ + Phosphate + Guanosine <-> Guanine + Ribose 1-phosphate  (cytoplasm)
   Genes: kb|g.236069.CDS.748

3. Xanthosine:orthophosphate ribosyltransferase, EC 2.4.2.1
   H+ + Phosphate + Xanthosine <-> Ribose 1-phosphate + XAN  (cytoplasm)
   Genes: kb|g.236069.CDS.748

4. Adenosine:orthophosphate ribosyltransferase, EC 2.4.2.1
   H+ + Phosphate + Adenosine <-> Ribose 1-phosphate + Adenine  (cytoplasm)
   Genes: kb|g.236069.CDS.748

5. Deoxyadenosine:orthophosphate ribosyltransferase, EC 2.4.2.1, 2.4.2.4
   H+ + Phosphate + Deoxyadenosine <-> deoxyribose-1-phosphate + Adenine  (cytoplasm)
   Genes: kb|g.236069.CDS.748

6. Deoxyinosine:orthophosphate ribosyltransferase, EC 2.4.2.1, 2.4.2.4
   H+ + Phosphate + Deoxyinosine <-> deoxyribose-1-phosphate + HYXN  (cytoplasm)
   Genes: kb|g.236069.CDS.748

7. inosine:orthophosphate ribosyltransferase, EC 2.4.2.1, 2.4.2.15
   H+ + Phosphate + Inosine <-> Ribose 1-phosphate + HYXN  (cytoplasm)
   Genes: kb|g.236069.CDS.748

Subsystem: Xanthosine utilization (xap region)